Terpenoid backbone biosynthesis in Streptomyces griseus subsp. griseus NBRC 13350
Subsystem of KBase model GCF_000010605.1, a genome-scale metabolic model of Streptomyces griseus subsp. griseus NBRC 13350. It holds 13 reactions and 16 genes.
The model file names no subsystems; reactions are grouped by the subsystem or pathway that their identifiers have in BiGG, VMH, KEGG or MetaCyc, so a group may be only a fragment of its pathway.

reaction | equation | compartment | EC | gene rule | PMID
dimethyallyl diphosphate:NADP+ oxidoreductase | NADPH + H+ + 1-Hydroxy-2-methyl-2-butenyl 4-diphosphate → H2O + NADP + DMAPP | cytosol | 1.17.1.2 | SGR_RS12175 | -
Isopentenyl-diphosphate delta3-delta2-isomerase | Isopentenyldiphosphate ⇌ DMAPP | cytosol | 5.3.3.2 | SGR_RS04735 | -
Dimethylallyl-diphosphate:isopentenyl-diphosphate | Isopentenyldiphosphate + DMAPP → PPi + H+ + Geranyldiphosphate | cytosol | 2.5.1.1 | SGR_RS11130 and SGR_RS00305 and SGR_RS02440 and SGR_RS34610 and SGR_RS35290 and SGR_RS34115 and SGR_RS04665 | -
Geranyl-diphosphate:isopentenyl-diphosphate geranyltrans-transferase | Isopentenyldiphosphate + Geranyldiphosphate → PPi + H+ + Farnesyldiphosphate | cytosol | 2.5.1.10 | (SGR_RS14665 and SGR_RS16285) or (SGR_RS11130 and SGR_RS00305 and SGR_RS02440 and SGR_RS34610 and SGR_RS35290 and SGR_RS34115 and SGR_RS04665) | -
trans,trans-Farnesyl-diphosphate:isopentenyl-diphosphate farnesyltranstransferase | Isopentenyldiphosphate + Farnesyldiphosphate → PPi + H+ + Geranylgeranyl diphosphate | cytosol | 2.5.1.29 | (SGR_RS14665 and SGR_RS16285) or (SGR_RS00305 and SGR_RS34610 and SGR_RS35290 and SGR_RS34115) | -
Undecaprenyl diphosphate synthase | 8 Isopentenyldiphosphate + Farnesyldiphosphate → 8 PPi + 8 H+ + Bactoprenyl diphosphate | cytosol | 2.5.1.31 | - | -
1-Deoxy-D-xylulose-5-phosphate isomeroreductase | NADP + 2-C-methyl-D-erythritol4-phosphate ⇌ NADPH + H+ + 1-deoxy-D-xylulose5-phosphate | cytosol | 1.1.1.267 | SGR_RS08940 | -
1-hydroxy-2-methyl-2-(E)-butenyl 4-diphosphate reductase (dmpp) | NADH + H+ + 1-Hydroxy-2-methyl-2-butenyl 4-diphosphate → H2O + NAD + DMAPP | cytosol | 1.17.1.2 | SGR_RS12175 | -
isopentenyl-diphosphate:NAD+ oxidoreductase | NADH + H+ + 1-Hydroxy-2-methyl-2-butenyl 4-diphosphate → H2O + NAD + Isopentenyldiphosphate | cytosol | 1.17.1.2 | SGR_RS12175 | -
CTP: 2-C-Methyl-D-erythritol 4-phosphate cytidylyltransferase | CTP + 2-C-methyl-D-erythritol4-phosphate ⇌ PPi + 4--cytidine5-diphospho-2-C-methyl-D-erythritol | cytosol | 2.7.7.60 | SGR_RS24690 and SGR_RS19905 | -
ATP:4-(Cytidine 5'-diphospho)-2-C-methyl-D-erythritol 2-phosphotransferase | ATP + 4--cytidine5-diphospho-2-C-methyl-D-erythritol ⇌ ADP + H+ + 2-phospho-4--cytidine5-diphospho-2-C-methyl-D-erythritol | cytosol | 2.7.1.148 | SGR_RS21645 | -
2-Phospho-4-(cytidine 5'-diphospho)-2-C-methyl-D-erythritol CMP-lyase (cyclizing) | 2-phospho-4--cytidine5-diphospho-2-C-methyl-D-erythritol ⇌ CMP + 2-C-methyl-D-erythritol2-4-cyclodiphosphate | cytosol | 4.6.1.12 | SGR_RS19910 | -
isopentenyl-diphosphate:NAD(P)+ oxidoreductase | NADPH + H+ + 1-Hydroxy-2-methyl-2-butenyl 4-diphosphate → H2O + NADP + Isopentenyldiphosphate | cytosol | 1.17.1.2 | SGR_RS12175 | -

Genes: SGR_RS12175, SGR_RS14665, SGR_RS16285, SGR_RS00305, SGR_RS34610, SGR_RS35290, SGR_RS34115, SGR_RS08940, SGR_RS04735, SGR_RS19910, SGR_RS21645, SGR_RS24690, SGR_RS19905, SGR_RS11130, SGR_RS02440, SGR_RS04665